Riboflavin metabolism in Octadecabacter arcticus 238
Subsystem of KBase model GCF_000155735.2, a genome-scale metabolic model of Octadecabacter arcticus 238. It holds 9 reactions and 8 genes.
The model file names no subsystems; reactions are grouped by the subsystem or pathway that their identifiers have in BiGG, VMH, KEGG or MetaCyc, so a group may be only a fragment of its pathway.

- D-Ribulose5-phosphate -> Formate + H+ + 3-4-dihydroxy-2-butanone4-phosphate in the cytosol. D-ribulose 5-phosphate formate-lyase (L-3,4-dihydroxybutan-2-one 4-phosphate-forming) (EC 4.1.99.12), encoded by OA238_RS15175 and OA238_RS22620.
- 4--1-D-Ribitylamino-5-aminouracil + 3-4-dihydroxy-2-butanone4-phosphate <-> 2 H2O + Phosphate + H+ + 6-7-Dimethyl-8--1-D-ribityllumazine in the cytosol. 5-amino-6-(D-ribitylamino)uracil butanedionetransferase (EC 2.5.1.78), encoded by OA238_RS23265 and OA238_RS22000 and OA238_RS15170.
- H+ + 2 6-7-Dimethyl-8--1-D-ribityllumazine -> Riboflavin + 4--1-D-Ribitylamino-5-aminouracil in the cytosol. 6,7-Dimethyl-8-(1-D-ribityl)lumazine:6,7-dimethyl-8-(1-D-ribityl)lumazine 2,3-butanediyltransferase (EC 2.5.1.9), encoded by OA238_RS15185.
- ATP + Riboflavin <-> ADP + FMN + H+ in the cytosol. ATP:riboflavin 5'-phosphotransferase (EC 2.7.1.26), encoded by OA238_RS17835.
- ATP + FMN -> PPi + FAD in the cytosol. ATP:FMN adenylyltransferase (EC 2.7.7.2), encoded by OA238_RS17835.
- 3 H2O + GTP -> PPi + Formate + 3 H+ + 2,5-Diamino-6-(5'-phosphoribosylamino)-4-pyrimidineone in the cytosol. GTP 7,8-8,9-dihydrolase (diphosphate-forming) (EC 3.5.4.25), encoded by OA238_RS15175 and OA238_RS22620.
- H2O + H+ + 2,5-Diamino-6-(5'-phosphoribosylamino)-4-pyrimidineone -> NH3 + 5-Amino-6--5-phosphoribosylaminouracil in the cytosol. 2,5-Diamino-6-hydroxy-4-(5-phosphoribosylamino)-pyrimidine 2-aminohydrolase (EC 3.5.4.26), encoded by OA238_RS15205.
- NADP + 5-Amino-6--5-phosphoribitylaminouracil <-> NADPH + H+ + 5-Amino-6--5-phosphoribosylaminouracil in the cytosol. 5-amino-6-(5-phosphoribitylamino)uracil:NADP+ 1'-oxidoreductase (EC 1.1.1.193), encoded by OA238_RS15205.
- H2O + 5-Amino-6--5-phosphoribitylaminouracil -> Phosphate + 4--1-D-Ribitylamino-5-aminouracil in the cytosol. pyrimidine phosphatase (EC 3.1.3.-, 3.1.3.104), no gene assigned.

Genes: OA238_RS15175, OA238_RS22620, OA238_RS17835, OA238_RS23265, OA238_RS22000, OA238_RS15170, OA238_RS15185, OA238_RS15205